ROS detoxification in Bacillus amyloliquefaciens DSM7
Subsystem of AGORA 1.03 Bacillus amyloliquefaciens DSM7, a genome-scale metabolic model of Bacillus amyloliquefaciens DSM7. It holds 3 reactions and 9 genes.

- 2 H+ + 2 superoxide → Hydrogen peroxide + O2 in the cytosol. Superoxide Dismutase (EC 1.15.1.1), encoded by ((g.2986.peg.1885)) or ((g.2986.peg.1071)) or ((g.2986.peg.1222)).
- Hydrogen peroxide + Reduced thioredoxin → 2 H2O + Oxidized thioredoxin in the cytosol. hydrogen peroxide reductase (thioredoxin) (EC 1.11.1.15, 1.11.1.16), encoded by g.2986.peg.2702 or g.2986.peg.2533 or g.2986.peg.1995.
- 2 Hydrogen peroxide → 2 H2O + O2 in the cytosol. Hydrogen-Peroxide:Hydrogen-Peroxide Oxidoreductase Ec:1.11.1.6, encoded by ((g.2986.peg.3449 or g.2986.peg.3594 or g.2986.peg.665)) or ((g.2986.peg.665 or g.2986.peg.3594 or g.2986.peg.3449)).